KBase model GCF_000184685.1: Lipopolysaccharide Biosynthesis / Recycling
Organism: Intrasporangium calvum DSM 43043
10 reactions.
The model file names no subsystems; reactions are grouped by the subsystem or pathway that their identifiers have in BiGG, VMH, KEGG or MetaCyc, so a group may be only a fragment of its pathway.

1. LPS heptose kinase I (LPS core synthesis) (rxn08708_c0)
   ATP + heptosyl-heptosyl-kdo2-lipidA => ADP + 4 H+ + phospho-heptosyl-heptosyl-kdo2-lipidA  (cytosol)

2. heptosyltransferase III (LPS core synthesis) (rxn08712_c0)
   ADP-L-glycero-D-manno-heptose + phospho-heptosyl-heptosyl-kdo2-lipidA => ADP + heptosyl-phospho-heptosyl-heptosyl-kdo2-lipidA  (cytosol)

3. LPS heptose kinase II (LPS core synthesis) (rxn08709_c0)
   ATP + heptosyl-phospho-heptosyl-heptosyl-kdo2-lipidA => ADP + H+ + phospho-heptosyl-phospho-heptosyl-heptosyl-kdo2-lipidA  (cytosol)

4. 3-deoxy-D-manno-octulosonic acid transferase III (LPS core biosynthesis) (rxn08954_c0)
   CMP-KDO + phospho-heptosyl-phospho-heptosyl-heptosyl-kdo2-lipidA => CMP + H+ + kdo-phospho-heptosyl-phospho-heptosyl-heptosyl-kdo2-lipidA  (cytosol)

5. rhamnosyltransferase I (LPS core biosynthesis) (rxn09225_c0)
   4 H+ + dTDP-rhamnose + kdo-phospho-heptosyl-phospho-heptosyl-heptosyl-kdo2-lipidA => dTDP + inner core oligosaccharide lipid A  (cytosol)

6. glucosyltransferase I (LPS core synthesis) (rxn08618_c0)
   UDP-glucose + inner core oligosaccharide lipid A => UDP + 4 H+ + glucosyl-inner core oligosaccharide lipid A  (cytosol)

7. galactosyltransferase I (LPS core synthesis) (rxn08583_c0)
   UDP-glucose + glucosyl-inner core oligosaccharide lipid A => UDP + galactosyl-glucosyl-inner core oligosaccharide lipid A  (cytosol)

8. glucosyltransferase II (LPS core synthesis) (rxn08619_c0)
   UDP-glucose + galactosyl-glucosyl-inner core oligosaccharide lipid A => UDP + glucosyl-galactosyl-glucosyl-inner core oligosaccharide lipid A  (cytosol)

9. glucosyltransferase III (LPS core synthesis) (rxn08620_c0)
   UDP-glucose + glucosyl-galactosyl-glucosyl-inner core oligosaccharide lipid A => UDP + glucosyl-glucosyl-galactosyl-glucosyl-inner core oligosaccharide lipid A  (cytosol)

10. heptosyltransferase IV (LPS core synthesis) (rxn08713_c0)
   ADP-L-glycero-D-manno-heptose + glucosyl-glucosyl-galactosyl-glucosyl-inner core oligosaccharide lipid A => ADP + core oligosaccharide lipid A  (cytosol)